A KEGG organism pathway
Organism: Microbacterium sp. XT11 (Prokaryotes > Bacteria > Actinomycetota > Microbacterium)
The steps and any description are KEGG's general ones. This genome's genes are matched to them by orthology.
Only part of this genome's gene assignments is listed here.

Genes
  AB663_003385: polyphosphate kinase [K00937; EC 2.7.4.1]
  AB663_000831: RNA nucleotidyltransferase [K00970; EC 2.7.7.19]
  AB663_001250: ATP-dependent DNA helicase RecQ [K03654; EC 5.6.2.4]
  AB663_003349: molecular chaperone GroEL [K04077; EC 5.6.1.7]
  AB663_002822: hypothetical protein [K08300; EC 3.1.26.12]

Name of this pathway: RNA degradation - Microbacterium sp. XT11
KEGG pathway mix03018
Class: Genetic Information Processing > Folding, sorting and degradation
